One subsystem of Rectum.out.p_ctg.gfa.seq.fa.len.circular.fa.047 (ParkinsonLab/ChickenGIT_modeling), a genome-scale metabolic model of an organism or community that the file does not name: 19 reactions and 2 genes.

reaction | equation | compartment | EC | gene rule | PMID
Acetyl-CoA:formate C-acetyltransferase | Pyruvate + CoA → Acetyl-CoA + Formate | cytosol | 2.3.1.54 | Rectum_out_p_ctg_gfa_seq_fa_len_circular_1528942_1531149 | -
Ethanol:NAD+ oxidoreductase | NAD + Ethanol ⇌ H+ + NADH + Acetaldehyde | cytosol | 1.1.1.1 | Rectum_out_p_ctg_gfa_seq_fa_len_circular_1580311_1581453 | -
Glycerol:NAD+ oxidoreductase | NAD + Glycerol ⇌ H+ + NADH + D-Glyceraldehyde | cytosol | 1.1.1.1 | Rectum_out_p_ctg_gfa_seq_fa_len_circular_1580311_1581453 | -
Retinol:NAD+ oxidoreductase | NAD + Retinol ⇌ H+ + NADH + Retinal | cytosol | 1.1.1.1 | Rectum_out_p_ctg_gfa_seq_fa_len_circular_1580311_1581453 | -
Propane-1,3-diol:NAD+ 1-oxidoreductase | H+ + NADH + Propanal ⇌ NAD + Optal | cytosol | 1.1.1.1 | Rectum_out_p_ctg_gfa_seq_fa_len_circular_1580311_1581453 | -
Phenylethylalcohol:NAD+ oxidoreductase | NAD + 2-phenylethanol ⇌ H+ + NADH + alpha-Tolualdehyde | cytosol | 1.1.1.1 | Rectum_out_p_ctg_gfa_seq_fa_len_circular_1580311_1581453 | -
4-Hydroxyphenylethanol:NAD+ oxidoreductase | NAD + Tyrosol ⇌ H+ + NADH + 4-Hydroxyphenylacetaldehyde | cytosol | 1.1.1.1 | Rectum_out_p_ctg_gfa_seq_fa_len_circular_1580311_1581453 | -
rxn03282 | NAD + 5beta-Cholestane-3alpha,7alpha,26-triol ⇌ H+ + NADH + 3alpha,7alpha-Dihydroxy-5beta-cholestan-26-al | cytosol | 1.1.1.1 | Rectum_out_p_ctg_gfa_seq_fa_len_circular_1580311_1581453 | -
3,4-Dihydroxyphenylethyleneglycol:NAD+ oxidoreductase | NAD + 3,4-Dihydroxyphenylethyleneglycol ⇌ H+ + NADH + 3,4-Dihydroxymandelaldehyde | cytosol | 1.1.1.1 | Rectum_out_p_ctg_gfa_seq_fa_len_circular_1580311_1581453 | -
3-Methylbutanol:NAD(P) oxidoreductase | NAD + Isoamyl alcohol ⇌ H+ + NADH + 3-Methylbutanal | cytosol | 1.1.1.1 | Rectum_out_p_ctg_gfa_seq_fa_len_circular_1580311_1581453 | -
1-hydroxymethylnaphthalene:NAD+ oxidoreductase | NAD + 1-Naphthalenemethanol ⇌ H+ + NADH + 1-Naphthaldehyde | cytosol | 1.1.1.1 | Rectum_out_p_ctg_gfa_seq_fa_len_circular_1580311_1581453 | -
(2-naphthyl)methanol:NAD+ oxidoreductase | NAD + (2-Naphthyl)methanol ⇌ H+ + NADH + 2-Naphthaldehyde | cytosol | 1.1.1.1 | Rectum_out_p_ctg_gfa_seq_fa_len_circular_1580311_1581453 | -
propanoyl-CoA:formate C-propanoyltransferase | CoA + 2-Oxobutyrate → Formate + Propionyl-CoA | cytosol | 2.3.1.54 | Rectum_out_p_ctg_gfa_seq_fa_len_circular_1528942_1531149 | -
Trichloroethanol:NAD+ oxidoreductase | H+ + NADH + Chloral hydrate → H2O + NAD + Trichloroethanol | cytosol | 1.1.1.1 | Rectum_out_p_ctg_gfa_seq_fa_len_circular_1580311_1581453 | -
alcophosphamide:NAD+ oxidoreductase | H+ + NADH + Aldophosphamide ⇌ NAD + Alcophosphamide | cytosol | 1.1.1.1 | Rectum_out_p_ctg_gfa_seq_fa_len_circular_1580311_1581453 | -
2-phenyl-1,3-propanediol monocarbamate:NAD+ oxidoreductase | NAD + 2-Phenyl-1,3-propanediol monocarbamate ⇌ H+ + NADH + 3-Carbamoyl-2-phenylpropionaldehyde | cytosol | 1.1.1.1 | Rectum_out_p_ctg_gfa_seq_fa_len_circular_1580311_1581453 | -
4-hydroxy-5-phenyltetrahydro-1,3-oxazin-2-one:NAD+ oxidoreductase | NAD + 4-Hydroxy-5-phenyltetrahydro-1,3-oxazin-2-one ⇌ H+ + NADH + 5-Phenyl-1,3-oxazinane-2,4-dione | cytosol | 1.1.1.1 | Rectum_out_p_ctg_gfa_seq_fa_len_circular_1580311_1581453 | -
trans-3-Chloro-2-propene-1-ol:NAD+ oxidoreductase | NAD + trans-3-Chloro-2-propene-1-ol ⇌ H+ + NADH + 3-Chloroallyl aldehyde | cytosol | 1.1.1.1 | Rectum_out_p_ctg_gfa_seq_fa_len_circular_1580311_1581453 | -
cis-3-Chloro-2-propene-1-ol:NAD+ oxidoreductase | NAD + cis-3-Chloro-2-propene-1-ol ⇌ H+ + NADH + cis-3-Chloroallyl aldehyde | cytosol | 1.1.1.1 | Rectum_out_p_ctg_gfa_seq_fa_len_circular_1580311_1581453 | -

Genes: Rectum_out_p_ctg_gfa_seq_fa_len_circular_1528942_1531149, Rectum_out_p_ctg_gfa_seq_fa_len_circular_1580311_1581453

Subsystem: pyruvate fermentation to ethanol I